PS_utrecht_gapfilled_RCH2-TRHL (NJPBioInfoProjects/bf768_final_project_psimiae_database), a genome-scale metabolic model of an organism or community that the file does not name: subsystems with one or two reactions
The model file names no subsystems; reactions are grouped by the subsystem or pathway that their identifiers have in BiGG, VMH, KEGG or MetaCyc, so a group may be only a fragment of its pathway.

Transport, Outer Membrane Porin
- H2O [extracellular space] <=> H2O [cytosol]. H2Ot5, no gene assigned.
- D-Fructose [extracellular space] => D-Fructose [cytosol]. D-fructose transport via diffusion (extracellular to periplasm), no gene assigned.

aerobic respiration I (cytochrome c)
- NADH + H+ + Ubiquinone-8 => NAD + Ubiquinol-8 in the cytosol. dihydronicotinamide adenine dinucleotide-coenzyme Q reductase (EC 1.6.5.2, 1.6.5.9, 1.6.5.3), encoded by (PS417_00115 and PS417_09490) or (PS417_26280 and PS417_03185).

ATP biosynthesis
- 4 H+ [extracellular space] + ADP [cytosol] + Phosphate [cytosol] => ATP [cytosol] + 3 H+ [cytosol] + H2O [cytosol]. F(1)-ATPase (EC 7.1.2.2, 3.6.3.14), no gene assigned.

(aminomethyl)phosphonate degradation
- H2O + PPi => 2 Phosphate + H+ in the cytosol. diphosphate phosphohydrolase (EC 3.6.1.1), encoded by PS417_24845.

Lysine degradation
- H2O + NAD + 5-Oxopentanoate => NADH + 2 H+ + Glutarate in the cytosol. glutarate-semialdehyde:NAD+ oxidoreductase (EC 1.2.1.20), encoded by PS417_17430 and PS417_16735 and PS417_18205 and PS417_04200 and PS417_14675 and PS417_07290 and PS417_24810 and PS417_27745 and PS417_11170 and PS417_22085 and PS417_13035 and PS417_02645 and PS417_17930.
- 2-Oxo-6-aminocaproate => H2O + H+ + delta1-Piperideine-2-carboxylate in the cytosol. 6-Amino-2-oxohexanoate cyclation, no gene assigned.

Nitrogen metabolism
- 2 H+ + Carbamate => CO2 + NH3 in the cytosol. carbamate hydro-lyase (EC 3.5.1.110, 4.2.1.104), no gene assigned.

Transport, periplasmatic
- H+ [extracellular space] + Uracil [extracellular space] <=> H+ [cytosol] + Uracil [cytosol]. Uracil permease (EC 2.A.40.-.-), encoded by PS417_08045.

arsenic detoxification (mammals)
- Arsenite [cytosol] <=> Arsenite [extracellular space]. arsenite transporter via uniport, encoded by PS417_14170.

9-decynoate biosynthesis
- ATP + Decanoate + ACP => PPi + AMP + H+ + Decanoyl-ACP in the cytosol. acyl-[acyl-carrier-protein] synthetase  (n-C10:0) (EC 6.2.1.20), encoded by PS417_24515 and PS417_21435 and PS417_02110 and PS417_02105.

muropeptide degradation
- L-alanine-D-glutamate <=> L-alanine-L-glutamate in the cytosol. L-alanyl-gamma-glutamate epimerase (EC 5.1.1.-, 5.1.1.20), encoded by PS417_13320.

molybdenum cofactor biosynthesis
- H2O + (8S)-3',8-cyclo-7,8-dihydroguanosine 5'-triphosphate <=> PPi + 8-amino-2,12,12-trihydroxy-4,4a,5a,6,9,10,11,11a,12,12a-decahydro-[1,3,2]dioxaphosphinino[4',5':5,6]pyrano[3,2-g]pteridine 2-oxide in the cytosol. rxn45996_c0 (EC 4.6.1.17), encoded by PS417_04865.

L-lysine degradation VII
- H2O2 + 2-Oxo-6-aminocaproate => H2O + CO2 + 5-Aminopentanoate in the cytosol. RXN-8243, no gene assigned.

biotin biosynthesis I
- Malonyl-acyl-carrierprotein- + Malonyl-acp-methyl-ester <=> CO2 + ACP + 3-Ketoglutaryl-ACP-methyl-ester in the cytosol. 3-oxo-glutaryl-[acp] methyl ester synthase, encoded by PS417_13680 and PS417_02045 and PS417_20570 and PS417_08975 and PS417_21430 and PS417_02030 and PS417_02120.
- Malonyl-acyl-carrierprotein- + Glutaryl-ACP-methyl-esters => CO2 + ACP + 3-Ketopimeloyl-ACP-methyl-esters in the cytosol. RXN-11479 (EC 2.3.1.41), encoded by PS417_13680 and PS417_02045 and PS417_20570 and PS417_08975 and PS417_21430 and PS417_02030 and PS417_02120.

Transport, Vacuolar
- H+ [extracellular space] + L-Glutamine [extracellular space] <=> L-Glutamine [cytosol] + H+ [cytosol]. L-glutamine reversible transport via proton symport, no gene assigned.

iron reduction and absorption
- NAD + 2 Fe2+ + H+ <=> 2 fe3 + NADH in the cytosol. Fe2+:NAD+ oxidoreductase (EC 1.16.1.7), no gene assigned.

Thiamine metabolism
- ATP + Thiamin => AMP + TPP + H+ in the cytosol. ATP:thiamine diphosphotransferase (EC 2.7.6.2), no gene assigned.

Cofactor Metabolism
- Isochorismate + 4-Oxobutanoate => SHCHC + Pyruvate in the cytosol. 2-succinyl-6-hydroxy-2,4-cyclohexadiene-1-carboxylate synthase, no gene assigned.

Nucleotide Metabolism
- AMP + Triphosphate => ADP + PPi in the cytosol. adenylate kinase (Inorganic triphosphate), no gene assigned.

Valine, leucine, and isoleucine metabolism
- NAD + 2-Isopropylmalate => 4MOP + CO2 + NADH in the cytosol. 3-isopropylmalate dehydrogenase, no gene assigned.

alliin metabolism
- NH3 + Pyruvate => Dehydroalanine + H2O in the cytosol. 2-Aminoacrylate aminohydrolase (EC 4.3.1.17), no gene assigned.

Transport of unknown mechanism
- ABEE [extracellular space] => ABEE [cytosol]. 4-Aminobenzoate mitochondrial transport via diffusion, no gene assigned.

Pyruvate metabolism
- H2O + Phosphoenolpyruvate + CO2 => Oxaloacetate + H+ + Phosphate in the cytosol. phosphate:oxaloacetate carboxy-lyase (adding phosphate;phosphoenolpyruvate-forming) (EC 4.1.1.31), no gene assigned.
- L-Lactate => Acetaldehyde + Formate in the cytosol. (S)-lactate acetaldehyde-lyase (formate-forming) (EC 4.1.2.36), no gene assigned.

Glycerolipid metabolism
- Glycerone + H+ + NADH => NAD + Glycerol in the cytosol. glycerol:NAD+ 2-oxidoreductase (EC 1.1.1.6), no gene assigned.

nucleoside and nucleotide degradation (archaea)
- D-Ribulose 1,5-bisphosphate + 2 H+ => Ribose 1,5-bisphosphate in the cytosol. ribose 1,5-bisphosphate isomerase (EC 5.3.1.29), no gene assigned.

superpathway of chorismate metabolism
- Farnesylfarnesylgeraniol + 1-4-Dihydroxy-2-naphthoate => CO2 + 2-Demethylmenaquinol 8 + PPi in the cytosol. 1,4-dihydroxy-2-naphthoate octaprenyltransferase (EC 2.5.1.74), no gene assigned.

superpathway of branched chain amino acid biosynthesis
- H+ + NADPH + 2-Aceto-2-hydroxybutanoate => 2,3-Dihydroxy-3-methylvalerate + NADP in the cytosol. ketol-acid reductoisomerase (2-Acetolactate) (EC 1.1.1.86), no gene assigned.

NAD/NADH phosphorylation and dephosphorylation
- NADH + ATP => ADP + NADPH + H+ in the cytosol. ATP:NADH 2'-phosphotransferase (EC 2.7.1.86), no gene assigned.

beta-Alanine metabolism
- CO2 + Acetyl-CoA + NADH => 3-Oxopropanoate + NAD + CoA in the cytosol. 3-Oxopropanoate:NAD+ oxidoreductase (decarboxylating, CoA-acetylating) (EC 1.2.1.18, 1.2.1.27), no gene assigned.
- 3-Oxopropanoate + L-Alanine => Pyruvate + beta-Alanine in the cytosol. L-Alanine:3-oxopropanoate aminotransferase (EC 2.6.1.18), no gene assigned.

Lipid A-core biosynthesis (E. coli K-12)
- 3 H+ + kdo2-lipid a + ADP-L-glycero-D-manno-heptose => heptosyl-kdo2-lipidA + ADP in the cytosol. heptosyltransferase I (LPS core synthesis) (EC 2.4.-.-), no gene assigned.
- heptosyl-kdo2-lipidA + ADP-L-glycero-D-manno-heptose => heptosyl-heptosyl-kdo2-lipidA + ADP in the cytosol. heptosyltransferase II (LPS core synthesis) (EC 2.-.-.-), no gene assigned.

superpathway of (Kdo)2-lipid A biosynthesis
- D-Ribulose5-phosphate => D-Arabinose5-phosphate in the cytosol. D-arabinose-5-phosphate aldose-ketose-isomerase (EC 5.3.1.13), no gene assigned.

Valine, leucine and isoleucine degradation
- 4MOP + H+ + NADH + NH3 => NAD + H2O + L-Leucine in the cytosol. L-leucine:NAD+ oxidoreductase(deaminating) (EC 1.4.1.9), no gene assigned.
- NH3 + NADH + H+ + 3-Methyl-2-oxobutanoate => H2O + NAD + L-Valine in the cytosol. L-Valine:NAD+ oxidoreductase(deaminating) (EC 1.4.1.9, 1.4.1.23, 1.4.1.-), no gene assigned.

D-Alanine metabolism
- ATP + 2 D-Alanine => Ala-Ala + H+ + ADP + Phosphate in the cytosol. D-AlanineD-Alanine ligase (ADP-forming) (EC 6.3.2.4), no gene assigned.

Cofactor and Prosthetic Group Biosynthesis
- S-Adenosyl-L-methionine + 2-Demethylmenaquinone 8 => S-Adenosyl-homocysteine + H+ + Menaquinone 8 in the cytosol. S-adenosylmethione:2-demethylmenaquinone methyltransferase, no gene assigned.
- ProtoporphyrinogenIX + 3 Fumarate => 3 Succinate + Protoporphyrin in the cytosol. protoporphyrinogen oxidase (anaerobic) (EC 1.3.3.4), no gene assigned.

L-lysine biosynthesis I
- Pyruvate + L-Aspartate4-semialdehyde => 2 H2O + Dihydrodipicolinate + H+ in the cytosol. L-Aspartate-4-semialdehyde hydro-lyase (adding pyruvate and cyclizing) (EC 4.2.1.52), no gene assigned.

Phenylalanine metabolism
- Phenylpyruvate + NADH + NH3 + H+ => H2O + NAD + L-Phenylalanine in the cytosol. L-phenylalanine:NAD+ oxidoreductase (deaminating) (EC 1.4.1.20), no gene assigned.

Riboflavin metabolism
- ATP + Riboflavin => ADP + H+ + FMN in the cytosol. ATP:riboflavin 5'-phosphotransferase (EC 2.7.1.26), no gene assigned.
- 2 H+ + FMN + AMP => FAD + H2O in the cytosol. FAD nucleotidohydrolase (EC 3.6.1.18, 3.6.1.9), no gene assigned.

Vitamin B6 metabolism
- L-Glutamine + Glyceraldehyde3-phosphate + D-Ribulose5-phosphate => 3 H2O + Phosphate + L-Glutamate + Pyridoxal phosphate + H+ in the cytosol. Pyridoxal 5-phosphate synthase, no gene assigned.

Threonine and Lysine Metabolism
- NH3 + NADPH + 2 H+ + tetrahydrodipicolinate => NADP + meso-2,6-Diaminopimelate in the cytosol. diaminopimelate dehydrogenase, no gene assigned.

Alanine and Aspartate Metabolism
- NH3 + FADH2 + Pyruvate => H+ + D-Alanine + H2O + FAD in the cytosol. D-Amino acid dehydrogenase (EC 1.4.99.1), no gene assigned.

Fatty acid activation
- CoA + hexadecenoate + ATP => AMP + PPi + Hexadecenoyl-CoA in the cytosol. fatty-acid--CoA ligase (hexadecenoate), peroxisomal, no gene assigned.

Fatty acid oxidation
- Hexadecenoyl-CoA => H+ + (2E)-Hexadecenoyl-CoA in the cytosol. hexadecenoyl-coa cis-trans isomerization (EC 5.3.3.8), no gene assigned.

Starch and sucrose metabolism
- 6-Phosphosucrose + H2O => D-Fructose + D-glucose-6-phosphate in the cytosol. Sucrose 6-phosphate fructohydrolase (EC 3.2.1.26), no gene assigned.
- Trehalose 6-phosphate + H2O => D-glucose-6-phosphate + D-Glucose in the cytosol. alpha,alpha-Trehalose-6-phosphate phosphoglucohydrolase (EC 3.2.1.93, 3.2.1.122), no gene assigned.

Glyoxylate and dicarboxylate metabolism
- 2 L-Glutamate + 2 Oxidizedferredoxin => 2-Oxoglutarate + 2 Reducedferredoxin + L-Glutamine + 2 H+ in the cytosol. L-Glutamate:ferredoxin oxidoreductase (transaminating) (EC 1.4.7.1), no gene assigned.

sedoheptulose bisphosphate bypass
- ATP + Sedoheptulose7-phosphate => H+ + Sedoheptulose 1,7-bisphosphate + ADP in the cytosol. ATP:Sedoheptulose 7-phosphate 1-phosphotransferase (EC 2.7.1.11), no gene assigned.

glucose and glucose-1-phosphate degradation
- Glucose-1-phosphate + H2O => Phosphate + D-Glucose in the cytosol. D-Glucose-1-phosphate phosphohydrolase (EC 3.1.3.10), no gene assigned.

NAD de novo biosynthesis IV (anaerobic)
- Iminoaspartate + H+ + Succinate => Fumarate + L-Aspartate in the cytosol. L-aspartate : fumarate oxidoreductase (deaminating) (EC 1.4.3.16), no gene assigned.